Alanine, aspartate and glutamate metabolism in an organism or community that the file does not name
Subsystem of sbicolor_3.1.1_plastid_Thylakoid_Reconstruction_ComplexFix_070224 (samseaver/RNASeq_Enzyme_Abundance), a genome-scale metabolic model of an organism or community that the file does not name. It holds 8 reactions and 18 genes.
The model file names no subsystems; reactions are grouped by the subsystem or pathway that their identifiers have in BiGG, VMH, KEGG or MetaCyc, so a group may be only a fragment of its pathway.

reaction | equation | compartment | EC | gene rule | PMID
rxn00272_d0: L-Alanine:glyoxylate aminotransferase | Glyoxalate + L-Alanine ⇌ Glycine + Pyruvate | d0 | 2.6.1.44 | Sobic.007G213700 or Sobic.002G006600 | -
rxn00191_d0: L-Alanine:2-oxoglutarate aminotransferase | L-Alanine + 2-Oxoglutarate ⇌ Pyruvate + L-Glutamate | d0 | 2.6.1.2 | Sobic.002G006600 or Sobic.002G211300 or Sobic.002G375800 or Sobic.001G260701 or Sobic.001G260800 | -
rxn00069_d0: L-glutamate:NAD+ oxidoreductase (transaminating) | NAD + 2 L-Glutamate ⇌ NADH + 2-Oxoglutarate + L-Glutamine + H+ | d0 | 1.4.1.14 | Sobic.009G225700 or Sobic.003G258800 | -
rxn00260_d0: L-Aspartate:2-oxoglutarate aminotransferase | L-Aspartate + 2-Oxoglutarate ⇌ L-Glutamate + Oxaloacetate | d0 | 2.6.1.1 | Sobic.003G303300 or Sobic.003G370800 or Sobic.009G149400 or Sobic.004G331700 | -
rxn00187_d0: L-Glutamate:ammonia ligase (ADP-forming) | ATP + NH3 + L-Glutamate → ADP + Phosphate + L-Glutamine + H+ | d0 | 6.3.1.2 | Sobic.006G249400 | -
rxn00416_d0: L-aspartate:L-glutamine amido-ligase (AMP-forming) | H2O + ATP + L-Aspartate + L-Glutamine → L-Asparagine + PPi + AMP + L-Glutamate + 2 H+ | d0 | 6.3.5.4 | Sobic.001G406800 or Sobic.010G110000 or Sobic.005G003200 | -
rxn01434_d0: L-Citrulline:L-aspartate ligase (AMP-forming) | ATP + L-Aspartate + Citrulline → PPi + AMP + 2 H+ + L-Argininosuccinate | d0 | 6.3.4.5 | Sobic.008G083400 | -
rxn00802_d0: N-(L-Argininosuccinate) arginie-lyase | L-Argininosuccinate ⇌ L-Arginine + Fumarate | d0 | 4.3.2.1 | Sobic.001G397000 | -